HOT1A3_carveme_annotations_nogap_model_SEED_model (wosnat/HOT1A3-model): Purine metabolism
Organism: an organism or community that the file does not name
71 reactions and 80 genes.
The model file names no subsystems; reactions are grouped by the subsystem or pathway that their identifiers have in BiGG, VMH, KEGG or MetaCyc, so a group may be only a fragment of its pathway.

1. ATP phosphohydrolase (protein-secreting) (rxn00062_c0), EC 3.6.1.15, 3.6.1.3, 3.6.1.5
   H2O + ATP -> ADP + Phosphate + H+  (cytosol_0)
   Genes: ACZ81_RS07045 or ACZ81_RS02185

2. XTP pyrophosphohydrolase (rxn01962_c0), EC 3.6.1.-, 3.6.1.19, 3.6.1.66
   H2O + XTP -> PPi + 2 H+ + XMP  (cytosol_0)
   Genes: ACZ81_RS04510

3. Xanthosine-5'-phosphate:L-glutamine amido-ligase (AMP-forming) (rxn00917_c0), EC 6.3.5.2
   H2O + ATP + L-Glutamine + XMP -> PPi + AMP + L-Glutamate + 3 H+ + GMP  (cytosol_0)
   Genes: ACZ81_RS13425

4. Guanosine 5'-monophosphate phosphohydrolase (rxn00913_c0), EC 3.1.3.5
   H2O + GMP -> Phosphate + Guanosine  (cytosol_0)
   Genes: ACZ81_RS19360 or ACZ81_RS03135

5. Guanosine ribohydrolase (rxn01226_c0), EC 3.2.2.1, 3.2.2.8
   H2O + Guanosine <-> D-Ribose + Guanine  (cytosol_0)
   Genes: ACZ81_RS14570

6. Adenosine ribohydrolase (rxn00927_c0), EC 3.2.2.1, 3.2.2.7, 3.2.2.8
   H2O + Adenosine <-> D-Ribose + Adenine  (cytosol_0)
   Genes: ACZ81_RS14570

7. Xanthosine ribohydrolase (rxn01545_c0), EC 3.2.2.1, 3.2.2.8
   H2O + Xanthosine <-> D-Ribose + XAN  (cytosol_0)
   Genes: ACZ81_RS14570

8. Inosine ribohydrolase (rxn01299_c0), EC 3.2.2.1, 3.2.2.2, 3.2.2.8
   H2O + Inosine <-> D-Ribose + HYXN  (cytosol_0)
   Genes: ACZ81_RS14570

9. IMP diphosphate phospho D ribosyltransferase (rxn00836_c0), EC 2.4.2.8
   PRPP + HYXN -> PPi + H+ + IMP  (cytosol_0)
   Genes: ACZ81_RS08170

10. IMP:L-aspartate ligase (GDP-forming) (rxn00838_c0), EC 6.3.4.4
   GTP + L-Aspartate + IMP -> Phosphate + GDP + 2 H+ + Adenylosuccinate  (cytosol_0)
   Genes: ACZ81_RS02370

11. N6 1 2 dicarboxyethylAMP AMP lyase fumarate forming (rxn00800_c0), EC 4.3.2.2
   Adenylosuccinate <-> AMP + Fumarate  (cytosol_0)
   Genes: ACZ81_RS09180

12. 1 5 Phosphoribosyl 5 amino 4 N succinocarboxamide imidazole AMP lyase (rxn03136_c0), EC 4.3.2.2
   SAICAR <-> H+ + Fumarate + AICAR  (cytosol_0)
   Genes: ACZ81_RS09180

13. 10 Formyltetrahydrofolate 5 phosphoribosyl 5 amino 4 imidazolecarboxamide formyltransferase (rxn03137_c0), EC 2.1.2.3
   10-Formyltetrahydrofolate + AICAR <-> Tetrahydrofolate + FAICAR  (cytosol_0)
   Genes: ACZ81_RS19200

14. 10 Formyltetrahydrofolate 5 phosphoribosylglycinamide formyltransferase (rxn03004_c0), EC 2.1.2.2
   10-Formyltetrahydrofolate + GAR <-> H+ + Tetrahydrofolate + N-Formyl-GAR  (cytosol_0)
   Genes: ACZ81_RS10825

15. 5 Phosphoribosylformylglycinamide L glutamine amido ligase ADP forming (rxn03084_c0), EC 6.3.5.3
   H2O + ATP + L-Glutamine + N-Formyl-GAR -> ADP + Phosphate + L-Glutamate + H+ + 5'-Phosphoribosylformylglycinamidine  (cytosol_0)
   Genes: ACZ81_RS04940

16. 2 Formamido N1 5 phosphoribosylacetamidine cyclo ligase ADP forming (rxn02937_c0), EC 6.3.3.1
   ATP + 5'-Phosphoribosylformylglycinamidine -> ADP + Phosphate + H+ + AIR  (cytosol_0)
   Genes: ACZ81_RS10820

17. 5 amino 1 5 phospho D ribosylimidazole carbon dioxide ligase ADP forming (rxn05114_c0), EC 6.3.4.18
   ATP + H2CO3 + AIR -> ADP + Phosphate + H+ + 5-phosphoribosyl-5-carboxyaminoimidazole  (cytosol_0)
   Genes: ACZ81_RS02315

18. 5-carboxyamino-1-(5-phospho-D-ribosyl)imidazole carboxymutase (rxn05115_c0), EC 5.4.99.18
   5-phosphoribosyl-5-carboxyaminoimidazole <-> 5'-Phosphoribosyl-4-carboxy-5-aminoimidazole  (cytosol_0)
   Genes: ACZ81_RS02310

19. 1-(5-Phospho-D-ribosyl)-5-amino-4-imidazolecarboxylate carboxy-lyase (rxn02938_c0), EC 4.1.1.21
   H+ + 5'-Phosphoribosyl-4-carboxy-5-aminoimidazole -> CO2 + AIR  (cytosol_0)
   Genes: ACZ81_RS02310

20. IMP 1,2-hydrolase (decyclizing) (rxn00832_c0), EC 2.1.2.3, 3.5.4.10
   H2O + IMP <-> FAICAR  (cytosol_0)
   Genes: ACZ81_RS19200

21. Inosine 5'-monophosphate phosphohydrolase (rxn00831_c0), EC 3.1.3.5, 3.1.3.99
   H2O + IMP -> Phosphate + Inosine  (cytosol_0)
   Genes: ACZ81_RS19360

22. IMP:NAD+ oxidoreductase (rxn00834_c0), EC 1.1.1.205
   H2O + NAD + IMP <-> NADH + H+ + XMP  (cytosol_0)
   Genes: ACZ81_RS13430 or ACZ81_RS08320

23. Xanthosine-5'-phosphate:ammonia ligase (AMP-forming) (rxn00916_c0), EC 6.3.4.1, 6.3.5.2
   ATP + NH3 + XMP -> PPi + AMP + 3 H+ + GMP  (cytosol_0)
   Genes: ACZ81_RS13425

24. Guanosine 3',5'-cyclic phosphate 5'-nucleotidohydrolase (rxn00920_c0), EC 3.1.4.17, 3.1.4.35
   H2O + cGMP <-> H+ + GMP  (cytosol_0)
   Genes: ACZ81_RS00765 or ACZ81_RS16270 or ACZ81_RS13955 or ACZ81_RS07065 or ACZ81_RS01650

25. ATP GMP phosphotransferase (rxn00239_c0), EC 2.7.4.8
   ATP + H+ + GMP <-> ADP + GDP  (cytosol_0)
   Genes: ACZ81_RS00535

26. Xanthosine 5'-phosphate phosphohydrolase (rxn01961_c0), EC 3.1.3.5
   H2O + XMP -> Phosphate + Xanthosine  (cytosol_0)
   Genes: ACZ81_RS03135

27. hypoxanthine NAD plus oxidoreductase (rxn01297_c0), EC 1.17.1.4
   H2O + NAD + HYXN <-> NADH + H+ + XAN  (cytosol_0)
   Genes: ACZ81_RS07805 or ACZ81_RS14180 or ACZ81_RS14185 or ACZ81_RS11310 or ACZ81_RS07800 or ACZ81_RS14175

28. xanthine:NAD+ oxidoreductase (rxn01522_c0), EC 1.1.1.204, 1.17.1.4
   H2O + NAD + XAN -> NADH + H+ + Urate  (cytosol_0)
   Genes: ACZ81_RS11310 or ACZ81_RS07800 or ACZ81_RS14175 or ACZ81_RS14180 or ACZ81_RS07805

29. XMP:pyrophosphate phosphoribosyltransferase (rxn01544_c0), EC 2.4.2.22, 2.4.2.8
   PRPP + XAN -> PPi + H+ + XMP  (cytosol_0)
   Genes: ACZ81_RS08170

30. Adenine aminohydrolase (rxn00926_c0), EC 3.5.4.2
   H2O + H+ + Adenine -> NH3 + HYXN  (cytosol_0)
   Genes: ACZ81_RS07830

31. AMP diphosphate phospho D ribosyltransferase (rxn00139_c0), EC 2.4.2.7, 2.4.2.8
   PRPP + Adenine -> PPi + AMP + H+  (cytosol_0)
   Genes: ACZ81_RS12820

32. GMP diphosphate 5 phospho alpha D ribosyltransferase (rxn00915_c0), EC 2.4.2.22, 2.4.2.7, 2.4.2.8
   PRPP + Guanine -> PPi + H+ + GMP  (cytosol_0)
   Genes: ACZ81_RS08170

33. Guanine aminohydrolase (rxn01225_c0), EC 3.5.4.3
   H2O + H+ + Guanine -> NH3 + XAN  (cytosol_0)
   Genes: ACZ81_RS07780

34. S ureidoglycolate amidohydrolase decarboxylating (rxn00327_c0), EC 3.5.1.116, 3.5.3.19
   H2O + 2 H+ + Ureidoglycolate -> CO2 + 2 NH3 + Glyoxalate  (cytosol_0)
   Genes: ACZ81_RS07885

35. ATP:AMP phosphotransferase (rxn00097_c0), EC 2.7.4.3
   ATP + AMP + H+ <-> 2 ADP  (cytosol_0)
   Genes: ACZ81_RS12780

36. rxn04457 (rxn04457_c0)
   5-Hydroxy-2-oxo-4-ureido-2,5-dihydro-1H-imidazole-5-carboxylate -> CO2 + (R)-Allantoin  (cytosol_0)
   Genes: unknown gene

37. 5 phosphoribosylamine diphosphate phospho alpha D ribosyltransferase glutamate amidating (rxn00790_c0), EC 2.4.2.14
   H2O + L-Glutamine + PRPP -> PPi + L-Glutamate + H+ + 5-Phosphoribosylamine  (cytosol_0)
   Genes: ACZ81_RS12265

38. 5-Phospho-D-ribosylamine:glycine ligase (ADP-forming) (rxn02895_c0), EC 6.3.4.13
   ATP + Glycine + 5-Phosphoribosylamine -> ADP + Phosphate + H+ + GAR  (cytosol_0)
   Genes: ACZ81_RS19210

39. ATP GDP phosphotransferase (rxn00237_c0), EC 2.7.4.6
   ATP + GDP <-> ADP + GTP  (cytosol_0)
   Genes: ACZ81_RS12780 or ACZ81_RS13495

40. Adenosine 5'-monophosphate phosphohydrolase (rxn00132_c0), EC 3.1.3.5
   H2O + AMP -> Phosphate + Adenosine  (cytosol_0)
   Genes: ACZ81_RS19360 or ACZ81_RS03135

41. ATP:adenosine 5'-phosphotransferase (rxn00134_c0), EC 2.7.1.20, 2.7.1.74
   ATP + Adenosine -> ADP + AMP + H+  (cytosol_0)
   Genes: ACZ81_RS12780

42. Adenosine aminohydrolase (rxn01137_c0), EC 3.5.4.4
   H2O + H+ + Adenosine -> NH3 + Inosine  (cytosol_0)
   Genes: ACZ81_RS14300 or ACZ81_RS07830 or ACZ81_RS07870

43. P1 P4 bis5 adenosyl tetraphosphate nucleotidebisphosphohydrolase (rxn00095_c0), EC 3.6.1.41
   H2O + AppppA -> 2 ADP  (cytosol_0)
   Genes: ACZ81_RS03480

44. GDP phosphohydrolase (rxn00236_c0), EC 3.6.1.42, 3.6.1.5, 3.6.1.6
   H2O + GDP -> Phosphate + 2 H+ + GMP  (cytosol_0)
   Genes: ACZ81_RS02160

45. ADPribose ribophosphohydrolase (rxn00775_c0), EC 3.6.1.-, 3.6.1.13, 3.6.1.21
   H2O + ADPribose -> AMP + 2 H+ + ribose-5-phosphate  (cytosol_0)
   Genes: ACZ81_RS19365 or ACZ81_RS02940 or ACZ81_RS07115

46. 2 Deoxyadenosine 5 diphosphate oxidized thioredoxin 2 oxidoreductase (rxn05231_c0), EC 1.17.4.1
   ADP + trdrd -> H2O + dADP + trdox  (cytosol_0)
   Genes: ACZ81_RS04330 or ACZ81_RS10705 or ACZ81_RS02350 or ACZ81_RS10700 or ACZ81_RS02285

47. ATP dAMP phosphotransferase (rxn01127_c0), EC 2.7.4.11, 2.7.4.3
   ATP + H+ + dAMP <-> ADP + dADP  (cytosol_0)
   Genes: ACZ81_RS12780

48. ATP dADP phosphotransferase (rxn00839_c0), EC 2.7.4.6
   ATP + dADP <-> ADP + dATP  (cytosol_0)
   Genes: ACZ81_RS13495 or ACZ81_RS12780

49. ATP:sulfate adenylyltransferase (rxn00379_c0), EC 2.7.7.4
   ATP + Sulfate -> PPi + APS  (cytosol_0)
   Genes: ACZ81_RS06080 or ACZ81_RS06095

50. ATP:adenylylsulfate 3'-phosphotransferase (rxn00361_c0), EC 2.7.1.25
   ATP + APS -> ADP + 3-phosphoadenylylsulfate + H+  (cytosol_0)
   Genes: ACZ81_RS06090 or ACZ81_RS06095 or ACZ81_RS06080

51. GTP diphosphate lyase cyclizing 3 5 cyclic GMP forming (rxn00307_c0), EC 4.6.1.1, 4.6.1.2
   GTP -> PPi + H+ + cGMP  (cytosol_0)
   Genes: ACZ81_RS01835 or ACZ81_RS04760 or ACZ81_RS11985 or ACZ81_RS08615 or ACZ81_RS06535 or ACZ81_RS16790 or ACZ81_RS08015

52. ATP GTP 3 diphosphotransferase (rxn00303_c0), EC 2.7.6.5
   ATP + GTP -> AMP + 2 H+ + Guanosine 5'-triphosphate,3'-diphosphate  (cytosol_0)
   Genes: ACZ81_RS03560

53. Guanosine 3'-diphosphate 5'-triphosphate 5'-phosphohydrolase (rxn02449_c0), EC 3.6.1.11, 3.6.1.40
   H2O + Guanosine 5'-triphosphate,3'-diphosphate -> Phosphate + H+ + Guanosine 3',5'-bis(diphosphate)  (cytosol_0)
   Genes: ACZ81_RS04010 or ACZ81_RS02275

54. guanosine 3 5 bisdiphosphate 3 diphosphohydrolase (rxn00242_c0), EC 3.1.7.2
   H2O + Guanosine 3',5'-bis(diphosphate) -> PPi + GDP  (cytosol_0)
   Genes: ACZ81_RS00545

55. ATP diphosphate lyase cyclizing 3 5 cyclic AMP forming (rxn00065_c0), EC 4.6.1.1
   ATP -> PPi + H+ + cAMP  (cytosol_0)
   Genes: ACZ81_RS01835 or ACZ81_RS17625 or ACZ81_RS14140 or ACZ81_RS09175

56. Adenosine 3',5'-phosphate 5'-nucleotidohydrolase (rxn00140_c0), EC 3.1.4.17, 3.1.4.53
   H2O + cAMP <-> AMP + H+  (cytosol_0)
   Genes: ACZ81_RS13955 or ACZ81_RS01650 or ACZ81_RS07065

57. GTP phosphohydrolase (vesicle-releasing) (rxn00241_c0), EC 3.6.1.15, 3.6.1.5, 3.6.5.1
   H2O + GTP -> Phosphate + GDP + H+  (cytosol_0)
   Genes: ACZ81_RS20235 or ACZ81_RS02185 or ACZ81_RS08765 or ACZ81_RS16935 or ACZ81_RS17995 or ACZ81_RS18295 or ACZ81_RS07380 or ACZ81_RS12415 or ACZ81_RS18000

58. 2'-Deoxyadenosine 5'-monophosphate phosphohydrolase (rxn01507_c0), EC 3.1.3.5
   H2O + dAMP -> Phosphate + Deoxyadenosine  (cytosol_0)
   Genes: ACZ81_RS03135 or ACZ81_RS11245

59. Deoxyadenosine aminohydrolase (rxn01858_c0), EC 3.5.4.4
   H2O + H+ + Deoxyadenosine -> NH3 + Deoxyinosine  (cytosol_0)
   Genes: ACZ81_RS07870 or ACZ81_RS14300 or ACZ81_RS07830

60. GTP diphosphohydrolase diphosphate forming (rxn00301_c0), EC 3.6.1.19, 3.6.1.8
   H2O + GTP -> PPi + 2 H+ + GMP  (cytosol_0)
   Genes: ACZ81_RS03565 or ACZ81_RS14720

61. 2 Deoxyguanosine 5 diphosphate oxidized thioredoxin 2 oxidoreductase (rxn05233_c0), EC 1.17.4.1
   GDP + trdrd -> H2O + dGDP + trdox  (cytosol_0)
   Genes: ACZ81_RS10700 or ACZ81_RS02285 or ACZ81_RS10705 or ACZ81_RS04330 or ACZ81_RS02350

62. ATP:(d)GMP phosphotransferase (rxn01509_c0), EC 2.7.4.12, 2.7.4.8
   ATP + H+ + dGMP <-> ADP + dGDP  (cytosol_0)
   Genes: ACZ81_RS00535

63. ATP dGDP phosphotransferase (rxn01353_c0), EC 2.7.4.6
   ATP + dGDP <-> ADP + dGTP  (cytosol_0)
   Genes: ACZ81_RS13495 or ACZ81_RS12780

64. dGTP triphosphohydrolase (rxn01352_c0), EC 3.1.5.1
   H2O + dGTP <-> Deoxyguanosine + Triphosphate  (cytosol_0)
   Genes: ACZ81_RS11250

65. 2 Deoxyguanosine 5 triphosphate diphosphohydrolase (rxn01351_c0), EC 3.6.1.-, 3.6.1.19
   H2O + dGTP -> PPi + 2 H+ + dGMP  (cytosol_0)
   Genes: ACZ81_RS03565 or ACZ81_RS14720

66. 2'-Deoxyguanosine 5'-monophosphate phosphohydrolase (rxn01445_c0), EC 3.1.3.5
   H2O + dGMP -> Phosphate + Deoxyguanosine  (cytosol_0)
   Genes: ACZ81_RS19360 or ACZ81_RS11245 or ACZ81_RS03135

67. ATP diphosphohydrolase diphosphate forming (rxn00063_c0), EC 3.6.1.8
   H2O + ATP -> PPi + AMP + 2 H+  (cytosol_0)
   Genes: ACZ81_RS03565

68. 2'-Deoxyinosine-5'-triphosphate pyrophosphohydrolase (rxn02518_c0), EC 3.6.1.-, 3.6.1.19
   H2O + dITP -> PPi + 2 H+ + dIMP  (cytosol_0)
   Genes: ACZ81_RS04510

69. Inosine 5'-triphosphate pyrophosphohydrolase (rxn00514_c0), EC 3.6.1.-, 3.6.1.19, 3.6.1.8
   H2O + ITP -> PPi + 2 H+ + IMP  (cytosol_0)
   Genes: ACZ81_RS04510

70. ATP IDP phosphotransferase (rxn00515_c0), EC 2.7.4.6
   ATP + IDP <-> ADP + ITP  (cytosol_0)
   Genes: ACZ81_RS13495

71. ITP phosphohydrolase (rxn00513_c0), EC 3.6.1.-, 3.6.1.15, 3.6.1.5
   H2O + ITP -> Phosphate + H+ + IDP  (cytosol_0)
   Genes: ACZ81_RS19355 or ACZ81_RS02185

Genes: ACZ81_RS08170, ACZ81_RS07045, ACZ81_RS02185, ACZ81_RS09180, ACZ81_RS07805, ACZ81_RS14180, ACZ81_RS14185, ACZ81_RS11310, ACZ81_RS07800, ACZ81_RS14175, ACZ81_RS04510, ACZ81_RS13955, ACZ81_RS01650, ACZ81_RS07065, ACZ81_RS06090, ACZ81_RS06095, ACZ81_RS06080, ACZ81_RS00545, ACZ81_RS07885, ACZ81_RS12780, ACZ81_RS07830, ACZ81_RS19360, ACZ81_RS03135, ACZ81_RS02310, ACZ81_RS11245, ACZ81_RS13425, ACZ81_RS04010, ACZ81_RS02275, ACZ81_RS14570, ACZ81_RS12820, ACZ81_RS00765, ACZ81_RS16270, ACZ81_RS12265, ACZ81_RS13495, ACZ81_RS02370, ACZ81_RS11250, ACZ81_RS03480, ACZ81_RS00535, ACZ81_RS02160, ACZ81_RS19200, ACZ81_RS19365, ACZ81_RS02940, ACZ81_RS07115, ACZ81_RS19210, ACZ81_RS04330, ACZ81_RS10705, ACZ81_RS02350, ACZ81_RS10700, ACZ81_RS02285, ACZ81_RS01835, ACZ81_RS04760, ACZ81_RS11985, ACZ81_RS08615, ACZ81_RS06535, ACZ81_RS16790, ACZ81_RS08015, ACZ81_RS03560, ACZ81_RS17625, ACZ81_RS14140, ACZ81_RS09175, ACZ81_RS10820, ACZ81_RS13430, ACZ81_RS08320, ACZ81_RS20235, ACZ81_RS08765, ACZ81_RS16935, ACZ81_RS17995, ACZ81_RS18295, ACZ81_RS07380, ACZ81_RS12415, ACZ81_RS18000, ACZ81_RS03565, ACZ81_RS14720, ACZ81_RS04940, ACZ81_RS19355, ACZ81_RS07780, ACZ81_RS02315, ACZ81_RS10825, ACZ81_RS07870, ACZ81_RS14300